45979.5 (emmamglass/ProbioticsAndWomensHealth): Steroid degradation
Organism: Nocardia pseudobrasiliensis
7 reactions and 31 genes.
The model file names no subsystems; reactions are grouped by the subsystem or pathway that their identifiers have in BiGG, VMH, KEGG or MetaCyc, so a group may be only a fragment of its pathway.
Gene identifiers with a prefix, such as mgi:Mflv_2468, appear to be sequence matches in KEGG and can belong to other species.

- 1,4-Androstadiene-3,17-dione + NADH + O2 + H+ -> 9alpha-Hydroxyandrosta-1,4-diene-3,17-dione + NAD + H2O in the cytosol. Androsta-1,4-Diene-3,17-Dione,Nadh:Oxygen Oxidoreductase (9Alpha-Hydroxylating) (EC 1.14.13.142), encoded by mgi:Mflv_2468 or ntp:CRH09_03320 or saq:Sare_2882 or noz:DMB37_40335 or azd:CDA09_09705 or ntp:CRH09_36350.
- Cholesterol + O2 -> Cholestenone + H2O2 in the cytosol. Cholesterol:oxygen oxidoreductase (EC 1.1.3.6), encoded by nno:NONO_c31830 or slt:Slit_1764 or ntp:CRH09_20945 or ntp:CRH09_02295.
- NAD + Cholesterol <-> NADH + H+ + Cholestenone in the cytosol. Cholesterol:Nad+ 3-Oxidoreductase (EC 1.1.1.145, 5.3.3.1), encoded by mhas:MHAS_03213 or mkn:MKAN_07985.
- 3-HSA + O2 + FMNH2 -> 3,4-Dihydroxy-9,10-secoandrosta-1,3,5(10)-triene-9,17-dione + H2O + FMN in the cytosol. 3-Hydroxy-9,10-Secoandrosta-1,3,5(10)-Triene-9,17-Dione,Fmnh2:Oxygen Oxidoreductase (EC 1.14.14.12), encoded by ntp:CRH09_03315 or ntp:CRH09_03300 or mche:BB28_01530 or ssyi:EKG83_18725 or aab:A4R43_21535 or ppun:PP4_27240 or scx:AS200_14360 or ltr:EVS81_09735 or kphy:AOZ06_29015 or svi:Svir_26130 or nal:B005_2517.
- 3,4-Dihydroxy-9,10-secoandrosta-1,3,5(10)-triene-9,17-dione + O2 -> 3-Hydroxy-5,9,17-trioxo-4,5:9,10-disecoandrosta-1(10),2-dien-4-oate + H+ in the cytosol. 3,4-Dihydroxy-9,10-Secoandrosta-1,3,5(10)-Triene-9,17-Dione:Oxygen 4,5-Oxidoreductase (Decyclizing) (EC 1.13.11.25), encoded by nod:FOH10_28745.
- H2O + 3-Hydroxy-5,9,17-trioxo-4,5:9,10-disecoandrosta-1(10),2-dien-4-oate -> 3-[(3aS,4S,7aS)-7a-methyl-1,5-dioxo-octahydro-1H-inden-4-yl]propanoate + (2Z,4Z)-2-hydroxyhexa-2,4-dienoate + H+ in the cytosol. 4,5:9,10-Diseco-3-Hydroxy-5,9,17-Trioxoandrosta-1(10),2-Diene-4-Oate Hydrolase ( (2Z,4Z)-2-Hydroxyhexa-2,4-Dienoate-Forming) (EC 3.7.1.17), encoded by nah:F5544_02635.
- 5-Androstene-3,17-dione <-> Androstenedione in the cytosol. 5-androstene-3,17-dione delta5-delta4-isomerase (EC 5.3.3.1), encoded by jli:EXU32_11870 or ntd:EGO55_02335 or ams:AMIS_34110 or noz:DMB37_04295 or msg:MSMEI_6613 or ntp:CRH09_03480.

Genes: mgi:Mflv_2468, ntp:CRH09_03320, saq:Sare_2882, noz:DMB37_40335, azd:CDA09_09705, ntp:CRH09_36350, nno:NONO_c31830, slt:Slit_1764, ntp:CRH09_20945, ntp:CRH09_02295, mhas:MHAS_03213, mkn:MKAN_07985, ntp:CRH09_03315, ntp:CRH09_03300, mche:BB28_01530, ssyi:EKG83_18725, aab:A4R43_21535, ppun:PP4_27240, scx:AS200_14360, ltr:EVS81_09735, kphy:AOZ06_29015, svi:Svir_26130, nal:B005_2517, jli:EXU32_11870, ntd:EGO55_02335, ams:AMIS_34110, noz:DMB37_04295, msg:MSMEI_6613, ntp:CRH09_03480, nod:FOH10_28745, nah:F5544_02635